One subsystem of blankName (saracardoso/Metabolic_Models), a genome-scale metabolic model of Homo sapiens: 11 reactions and 8 genes.

- NAD+ + pregnenolone -> H+ + NADH + pregn-5-ene-3,20-dione in the cytosol. MAR01979 (EC 1.1.1.145), encoded by HSD3B1 or HSD3B2. PMID 2243100, 2770297, 1944309, 12832414. Closed in the default model.
- pregn-5-ene-3,20-dione -> progesterone in the cytosol. MAR01980 (EC 5.3.3.1), encoded by HSD3B1 or HSD3B2. PMID 2243100, 2770297, 1944309, 12832414. Closed in the default model.
- H+ + NADPH + O2 + progesterone -> 17alpha-hydroxyprogesterone + H2O + NADP+ in the cytosol. MAR01981 (EC 1.14.99.9), encoded by CYP17A1. PMID 10406467.
- 17alpha-hydroxyprogesterone + NADPH + O2 -> 4-androstene-3,17-dione + acetate + H2O + NADP+ in the cytosol. MAR01985 (EC 1.14.99.-), encoded by CYP17A1 or BCO2. PMID 7578007, 10049998, 10049998, 7578007. Closed in the default model.
- 17alpha-hydroxyprogesterone + H+ + NADPH + O2 -> 11-deoxycortisol + H2O + NADP+ in the cytosol. MAR01988 (EC 1.14.99.10), encoded by CYP21A2. PMID 3487786, 3038528.
- 17alpha-hydroxyprogesterone + NADPH + O2 -> 4-androstene-3,17-dione + acetate + H2O + NADP+ in the endoplasmic reticulum. MAR01987 (EC 1.14.99.-), encoded by CYP17A1 or BCO2. PMID 7578007, 10049998, 10049998, 7578007. Closed in the default model.
- 11-deoxycortisol + H+ + NADPH + O2 -> cortisol + H2O + NADP+ in the mitochondria. MAR01995 (EC 1.14.15.4), encoded by CYP11B1 or CYP11B2. PMID 2592361, 1741400, 9536209. Closed in the default model.
- cortisol + H+ + 2 NADPH + O2 -> 11beta-hydroxyandrost-4-ene-3,17-dione + acetate + 2 H2O + 2 NADP+ in the mitochondria. MAR02000 (EC 1.14.15.4, 1.14.99.-), encoded by CYP17A1 or CYP11B1 or CYP11B2 or BCO2. PMID 10049998.
- cortisol + NADP+ -> cortisone + H+ + NADPH in the cytosol. MAR01996 (EC 1.1.1.146), encoded by HSD11B1. PMID 1885595.
- cortisol + H+ + 2 NADPH + O2 -> 11beta-hydroxyandrost-4-ene-3,17-dione + acetate + 2 H2O + 2 NADP+ in the cytosol. MAR01999 (EC 1.14.15.4, 1.14.99.9), encoded by CYP17A1 or CYP11B1 or CYP11B2 or BCO2. PMID 10049998.
- cortisol + H+ + 2 NADPH + O2 -> 11beta-hydroxyandrost-4-ene-3,17-dione + acetate + 2 H2O + 2 NADP+ in the endoplasmic reticulum. MAR02001 (EC 1.14.15.4, 1.14.99.-), encoded by CYP17A1 or CYP11B1 or CYP11B2 or BCO2. PMID 10049998. Closed in the default model.

Genes: HSD3B1, HSD3B2, CYP17A1, BCO2, CYP21A2, CYP11B1, CYP11B2, HSD11B1

Subsystem: Glucocorticoid biosynthesis